Cardiolipin Biosynthesis CL(20:2(11Z,14Z)/18:1(9Z)/20:3(11Z,14Z,17Z)/20:3(11Z,14Z,17Z)) (SMP0320968)

Organism: Mus musculus
Category: Metabolite Pathway / Metabolic

Description:
Cardiolipin (CL) is an important component of the inner mitochondrial membrane where it constitutes about 20% of the total lipid composition. It is essential for the optimal function of numerous enzymes that are involved in mitochondrial energy metabolism (Wikipedia). Cardiolipin biosynthesis occurs mainly in the mitochondria, but there also exists an alternative synthesis route for CDP-diacylglycerol that takes place in the endoplasmic reticulum. This second route may supplement this pathway. All membrane-localized enzymes are coloured dark green in the image. First, dihydroxyacetone phosphate (or glycerone phosphate) from glycolysis is used by the cytosolic enzyme glycerol-3-phosphate dehydrogenase [NAD(+)] to synthesize sn-glycerol 3-phosphate. Second, the mitochondrial outer membrane enzyme glycerol-3-phosphate acyltransferase esterifies an acyl-group to the sn-1 position of sn-glycerol 3-phosphate to form 1-acyl-sn-glycerol 3-phosphate (lysophosphatidic acid or LPA). Third, the enzyme 1-acyl-sn-glycerol-3-phosphate acyltransferase converts LPA into phosphatidic acid (PA or 1,2-diacyl-sn-glycerol 3-phosphate) by esterifying an acyl-group to the sn-2 position of the glycerol backbone. PA is then transferred to the inner mitochondrial membrane to continue cardiolipin synthesis. Fourth, magnesium-dependent phosphatidate cytidylyltransferase catalyzes the conversion of PA into CDP-diacylglycerol. Fifth, CDP-diacylglycerol--glycerol-3-phosphate 3-phosphatidyltransferase synthesizes phosphatidylglycerophosphate (PGP). Sixth, phosphatidylglycerophosphatase and protein-tyrosine phosphatase dephosphorylates PGP to form phosphatidylglycerol (PG). Last, cardiolipin synthase catalyzes the synthesis of cardiolipin by transferring a phosphatidyl group from a second CDP-diacylglycerol to PG. It requires a divalent metal cation cofactor.

Reactions among these elements:
1. Dihydroxyacetone phosphate + NADH => Glycerol 3-phosphate + NAD; catalyst: Glycerol-3-phosphate dehydrogenase [NAD(+)], cytoplasmic (Gpd1)
2. Eicosadienoyl-CoA + Glycerol 3-phosphate => Coenzyme A + LysoPA(20:2(11Z,14Z)/0:0); catalyst: Glycerol-3-phosphate acyltransferase (Gpam)

Proteins:
Glycerol-3-phosphate dehydrogenase [NAD(+)], cytoplasmic (Gpd1, P13707); Glycerol-3-phosphate dehydrogenase [NAD(+)], cytoplasmic (Gpd1, Q5DTS5); 1-Acyl-sn-glycerol-3-phosphate acyltransferase epsilon (Agpat5, Q9D1E8); 1-acyl-sn-glycerol-3-phosphate acyltransferase epsilon (Agpat5, Q8CGN6); Phosphatidate cytidylyltransferase 2 (Cds2, Q99L43); Phosphatidate cytidylyltransferase 2 (Cds2, Q6NSU1); CDP-diacylglycerol--glycerol-3-phosphate 3-phosphatidyltransferase, mitochondrial (Pgs1, Q8BHF7); CDP-diacylglycerol--glycerol-3-phosphate 3-phosphatidyltransferase, mitochondrial (Pgs1, Q8R4R7); Phosphatidylglycerophosphatase and protein-tyrosine phosphatase 1 (Ptpmt1, Q66GT5); Phosphatidylglycerophosphatase and protein-tyrosine phosphatase 1 (Ptpmt1, Q9D622); Glycerol-3-phosphate acyltransferase; Cardiolipin synthase

Genes in the diagram:
Gpam, Crls1

Metabolites:
Coenzyme A; Cytidine monophosphate; Cytidine triphosphate; Dihydroxyacetone phosphate; Eicosadienoyl-CoA; Glycerol 3-phosphate; Hydrogen Ion; LysoPA(20:2(11Z,14Z)/0:0); NAD; NADH; Oleoyl-CoA; PA(20:2(11Z,14Z)/18:1(9Z)); PG(16:0/16:0); Phosphate; Pyrophosphate; Water

References:
PMID 3027100, PMID 3755721, PMID 3015943, PMID 1721057, PMID 16682971, PMID 16141072